Transport, periplasmatic in Klebsiella pneumoniae UHKPC22 (part 3 of 3)
Subsystem of AGORA2 Klebsiella pneumoniae UHKPC22, a genome-scale metabolic model of Klebsiella pneumoniae UHKPC22, version 2.01. It holds 492 reactions.
Reactions are grouped by the subsystem they have in other AGORA2 strains.

reaction | equation | compartment | EC | gene rule | PMID
methanol diffusion extracellular to periplasm | methanol [extracellular] ⇌ methanol [periplasm] | several | - | - | -
Methanol Diffusion, periplasmatic | methanol [periplasm] ⇌ methanol [cytoplasm] | several | - | - | -
L-methionyl-L-alanine diffusion extracellular to periplasm | L-methionyl-L-alanine [extracellular] ⇌ L-methionyl-L-alanine [periplasm] | several | - | - | -
L-methionyl-L-alanine transport via ABC system, periplasmatic | ATP [cytoplasm] + Water [cytoplasm] + L-methionyl-L-alanine [periplasm] → ADP [cytoplasm] + proton [cytoplasm] + L-methionyl-L-alanine [cytoplasm] + hydrogenphosphate [cytoplasm] | several | - | - | -
L-methionine-R-sulfoxide diffusion extracellular to periplasm | L-methionine-R-sulfoxide [extracellular] ⇌ L-methionine-R-sulfoxide [periplasm] | several | - | - | -
L-methionine R-oxide transport via ABC system, periplasmatic | ATP [cytoplasm] + Water [cytoplasm] + L-methionine-R-sulfoxide [periplasm] → ADP [cytoplasm] + proton [cytoplasm] + L-methionine-R-sulfoxide [cytoplasm] + hydrogenphosphate [cytoplasm] | several | - | - | -
L-Methionine Sulfoxide diffusion extracellular to periplasm | L-Methionine Sulfoxide [extracellular] ⇌ L-Methionine Sulfoxide [periplasm] | several | - | - | -
L-methionine S-oxide transport via ABC system, periplasmatic | ATP [cytoplasm] + Water [cytoplasm] + L-Methionine Sulfoxide [periplasm] → ADP [cytoplasm] + proton [cytoplasm] + L-Methionine Sulfoxide [cytoplasm] + hydrogenphosphate [cytoplasm] | several | - | - | -
D-Methionine diffusion extracellular to periplasm | D-Methionine [extracellular] ⇌ D-Methionine [periplasm] | several | - | - | -
D-methionine transport via ABC system, periplasmatic | ATP [cytoplasm] + Water [cytoplasm] + D-Methionine [periplasm] → ADP [cytoplasm] + proton [cytoplasm] + D-Methionine [cytoplasm] + hydrogenphosphate [cytoplasm] | several | - | - | -
L-methionine diffusion extracellular to periplasm | L-methionine [extracellular] ⇌ L-methionine [periplasm] | several | - | - | -
L-methionine transport via ABC system, periplasmatic | ATP [cytoplasm] + Water [cytoplasm] + L-methionine [periplasm] → ADP [cytoplasm] + proton [cytoplasm] + L-methionine [cytoplasm] + hydrogenphosphate [cytoplasm] | several | - | - | -
magnesium diffusion extracellular to periplasm | magnesium [extracellular] ⇌ magnesium [periplasm] | several | - | - | -
magnesium transport via ABC system, periplasmatic | ATP [cytoplasm] + Water [cytoplasm] + magnesium [periplasm] → ADP [cytoplasm] + proton [cytoplasm] + magnesium [cytoplasm] + hydrogenphosphate [cytoplasm] | several | - | - | -
magnesium transport in/out via permease (no H+), periplasmatic | magnesium [cytoplasm] ⇌ magnesium [periplasm] | several | - | - | -
Menaquinone Secretion/ Uptake (Menaquinone 8), periplasmatic | Menaquinone 8 [cytoplasm] ⇌ Menaquinone 8 [periplasm] | several | - | - | -
Menaquinone 8 diffusion extracellular to periplasm | Menaquinone 8 [extracellular] ⇌ Menaquinone 8 [periplasm] | several | - | - | -
Facilitated Diffusion via Aquaporin into Extracellular Space, periplasmatic | methylammonium [cytoplasm] ⇌ methylammonium [periplasm] | several | - | - | -
methylammonium diffusion extracellular to periplasm | methylammonium [extracellular] ⇌ methylammonium [periplasm] | several | - | - | -
Mn2+ diffusion extracellular to periplasm | Mn2+ [extracellular] ⇌ Mn2+ [periplasm] | several | - | - | -
manganese transport via ABC system, periplasmatic | ATP [cytoplasm] + Water [cytoplasm] + Mn2+ [periplasm] → ADP [cytoplasm] + proton [cytoplasm] + Mn2+ [cytoplasm] + hydrogenphosphate [cytoplasm] | several | - | - | -
manganese transport in via proton symport, periplasmatic | proton [periplasm] + Mn2+ [periplasm] → proton [cytoplasm] + Mn2+ [cytoplasm] | several | - | - | -
D-Mannitol diffusion extracellular to periplasm | D-Mannitol [extracellular] ⇌ D-Mannitol [periplasm] | several | - | - | -
mannitol transport via PEP:Pyr PTS, periplasmatic | D-Mannitol [periplasm] + Phosphoenolpyruvate [cytoplasm] → D-Mannitol 1-phosphate [cytoplasm] + Pyruvate [cytoplasm] | several | - | - | -
3-(n-Morpholino)Propanesulfonic Acid diffusion extracellular to periplasm | 3-(n-Morpholino)Propanesulfonic Acid [extracellular] ⇌ 3-(n-Morpholino)Propanesulfonic Acid [periplasm] | several | - | - | -
MOPS transport via ABC system, periplasmatic | ATP [cytoplasm] + Water [cytoplasm] + 3-(n-Morpholino)Propanesulfonic Acid [periplasm] → ADP [cytoplasm] + proton [cytoplasm] + 3-(n-Morpholino)Propanesulfonic Acid [cytoplasm] + hydrogenphosphate [cytoplasm] | several | - | - | -
methanesulfonate diffusion extracellular to periplasm | methanesulfonate [extracellular] ⇌ methanesulfonate [periplasm] | several | - | - | -
methanesulfonate transport via ABC system (periplasm), periplasmatic | ATP [cytoplasm] + Water [cytoplasm] + methanesulfonate [periplasm] → ADP [cytoplasm] + proton [cytoplasm] + methanesulfonate [cytoplasm] + hydrogenphosphate [cytoplasm] | several | - | - | -
Sodium diffusion extracellular to periplasm | Sodium [extracellular] ⇌ Sodium [periplasm] | several | - | - | -
Nicotinic acid transport by proton symport reversible, periplasmatic | proton [cytoplasm] + Nicotinate [cytoplasm] ⇌ proton [periplasm] + Nicotinate [periplasm] | several | - | - | -
Nicotinate diffusion extracellular to periplasm | Nicotinate [extracellular] ⇌ Nicotinate [periplasm] | several | - | - | -
sodium transport out via proton antiport, periplasmatic | proton [periplasm] + Sodium [cytoplasm] → proton [cytoplasm] + Sodium [periplasm] | several | - | - | -
Nicotinamide transport by proton symport reversible, periplasmatic | proton [cytoplasm] + Nicotinamide [cytoplasm] ⇌ proton [periplasm] + Nicotinamide [periplasm] | several | - | - | -
Nicotinamide diffusion extracellular to periplasm | Nicotinamide [extracellular] ⇌ Nicotinamide [periplasm] | several | - | - | -
Nitrosochloramphenicol diffusion extracellular to periplasm | Nitrosochloramphenicol [extracellular] ⇌ Nitrosochloramphenicol [periplasm] | several | - | - | -
Transport of Ammonium ion, periplasmatic | Ammonium [periplasm] ⇌ Ammonium [cytoplasm] | several | - | - | -
Ammonium diffusion extracellular to periplasm | Ammonium [extracellular] ⇌ Ammonium [periplasm] | several | - | - | -
nickel diffusion extracellular to periplasm | nickel [extracellular] ⇌ nickel [periplasm] | several | - | - | -
nickel transport via ABC system, periplasmatic | ATP [cytoplasm] + Water [cytoplasm] + nickel [periplasm] → ADP [cytoplasm] + proton [cytoplasm] + nickel [cytoplasm] + hydrogenphosphate [cytoplasm] | several | - | - | -
NMN diffusion extracellular to periplasm | NMN [extracellular] ⇌ NMN [periplasm] | several | - | - | -
NMN permease, periplasmatic | NMN [periplasm] → NMN [cytoplasm] | several | - | - | -
Nitrite diffusion extracellular to periplasm | Nitrite [extracellular] ⇌ Nitrite [periplasm] | several | - | - | -
nitrite transport in via proton symport, reversible, periplasmatic | proton [periplasm] + Nitrite [periplasm] ⇌ proton [cytoplasm] + Nitrite [cytoplasm] | several | - | - | -
nitrate transport in via nitrite antiport, periplasmatic | Nitrite [cytoplasm] + Nitrate [periplasm] → Nitrite [periplasm] + Nitrate [cytoplasm] | several | - | - | -
Nitrate diffusion extracellular to periplasm | Nitrate [extracellular] ⇌ Nitrate [periplasm] | several | - | - | -
nitrate transport via ABC system, periplasmatic | ATP [cytoplasm] + Water [cytoplasm] + Nitrate [periplasm] → ADP [cytoplasm] + proton [cytoplasm] + Nitrate [cytoplasm] + hydrogenphosphate [cytoplasm] | several | 3.6.3.26 | - | -
nitrate transport in via proton symport, periplasmatic | proton [periplasm] + Nitrate [periplasm] → proton [cytoplasm] + Nitrate [cytoplasm] | several | - | - | -
Nitrazepam, Benzalin, Neozepam diffusion extracellular to periplasm | Nitrazepam, Benzalin, Neozepam [extracellular] ⇌ Nitrazepam, Benzalin, Neozepam [periplasm] | several | - | - | -
O2 transport in via diffusion, periplasmatic | O2 [periplasm] → O2 [cytoplasm] | several | - | - | -
O2 diffusion extracellular to periplasm | O2 [extracellular] ⇌ O2 [periplasm] | several | - | - | -
octadecanoate (n-C18:0) diffusion extracellular to periplasm | octadecanoate (n-C18:0) [extracellular] ⇌ octadecanoate (n-C18:0) [periplasm] | several | - | - | -
Octadecanoate transport via proton symport, periplasmatic | proton [periplasm] + octadecanoate (n-C18:0) [periplasm] → proton [cytoplasm] + octadecanoate (n-C18:0) [cytoplasm] | several | - | - | -
Oxalate secretion by diffusion, periplasmatic | oxalate(2-) [cytoplasm] → oxalate(2-) [periplasm] | several | - | - | -
oxalate(2-) diffusion extracellular to periplasm | oxalate(2-) [extracellular] ⇌ oxalate(2-) [periplasm] | several | - | - | -
Lead diffusion extracellular to periplasm | Lead [extracellular] ⇌ Lead [periplasm] | several | - | - | -
Lead (Pb+2) ABC transporter, periplasmatic | ATP [cytoplasm] + Water [cytoplasm] + Lead [cytoplasm] → ADP [cytoplasm] + proton [cytoplasm] + Lead [periplasm] + hydrogenphosphate [cytoplasm] | several | - | - | -
p-Cresol diffusion extracellular to periplasm | p-Cresol [extracellular] ⇌ p-Cresol [periplasm] | several | - | - | -
p-cresol transport via proton symport, periplasmatic | proton [periplasm] + p-Cresol [periplasm] ⇌ proton [cytoplasm] + p-Cresol [cytoplasm] | several | - | - | -
Protoheme diffusion extracellular to periplasm | Protoheme [extracellular] ⇌ Protoheme [periplasm] | several | - | - | -
Heme transport via ABC system, periplasmatic | ATP [cytoplasm] + Water [cytoplasm] + Protoheme [periplasm] → ADP [cytoplasm] + proton [cytoplasm] + Protoheme [cytoplasm] + hydrogenphosphate [cytoplasm] | several | - | - | -
L-phenylalanine diffusion extracellular to periplasm | L-phenylalanine [extracellular] ⇌ L-phenylalanine [periplasm] | several | - | - | -
L-phenylalanine transport via proton symport, periplasmatic | proton [periplasm] + L-phenylalanine [periplasm] → proton [cytoplasm] + L-phenylalanine [cytoplasm] | several | - | - | -
Transport of L-Phenylalanine  via Diffusion, periplasmatic | L-phenylalanine [periplasm] ⇌ L-phenylalanine [cytoplasm] | several | - | - | -
Pimelate diffusion extracellular to periplasm | Pimelate [extracellular] ⇌ Pimelate [periplasm] | several | - | - | -
pimelate transport via diffusion, reversible, periplasmatic | Pimelate [periplasm] ⇌ Pimelate [cytoplasm] | several | - | - | -
phosphate transport via ABC system, periplasmatic | ATP [cytoplasm] + Water [cytoplasm] + hydrogenphosphate [periplasm] → ADP [cytoplasm] + proton [cytoplasm] + 2 hydrogenphosphate [cytoplasm] | several | - | - | -
PIt6b irreversible, periplasmatic | proton [periplasm] + hydrogenphosphate [periplasm] → proton [cytoplasm] + hydrogenphosphate [cytoplasm] | several | - | - | -
PIt7ir, periplasmatic | 3 Sodium [periplasm] + hydrogenphosphate [periplasm] → 3 Sodium [cytoplasm] + hydrogenphosphate [cytoplasm] | several | - | - | -
hydrogenphosphate diffusion extracellular to periplasm | hydrogenphosphate [extracellular] ⇌ hydrogenphosphate [periplasm] | several | - | - | -
(R)-Pantothenate diffusion extracellular to periplasm | (R)-Pantothenate [extracellular] ⇌ (R)-Pantothenate [periplasm] | several | - | - | -
Pantothenate sodium symporter, periplasmatic | Sodium [periplasm] + (R)-Pantothenate [periplasm] → Sodium [cytoplasm] + (R)-Pantothenate [cytoplasm] | several | - | - | -
Diphosphate exporter, periplasmatic | Diphosphate [cytoplasm] → Diphosphate [periplasm] | several | - | - | -
Diphosphate diffusion extracellular to periplasm | Diphosphate [extracellular] ⇌ Diphosphate [periplasm] | several | - | - | -
Phenylpropanoate diffusion extracellular to periplasm | Phenylpropanoate [extracellular] ⇌ Phenylpropanoate [periplasm] | several | - | - | -
3-phenylpropionate transport via proton symport, reversible, periplasmatic | proton [periplasm] + Phenylpropanoate [periplasm] ⇌ proton [cytoplasm] + Phenylpropanoate [cytoplasm] | several | - | - | -
L-proline diffusion extracellular to periplasm | L-proline [extracellular] ⇌ L-proline [periplasm] | several | - | - | -
Transport of Proline via Pat4, periplasmatic | L-proline [periplasm] ⇌ L-proline [cytoplasm] | several | - | - | -
L-proline transport via ABC system, periplasmatic | ATP [cytoplasm] + Water [cytoplasm] + L-proline [periplasm] → ADP [cytoplasm] + proton [cytoplasm] + hydrogenphosphate [cytoplasm] + L-proline [cytoplasm] | several | - | - | -
L proline transport in via proton symport, periplasmatic | proton [periplasm] + L-proline [periplasm] → proton [cytoplasm] + L-proline [cytoplasm] | several | - | - | -
Na+/Proline-L Symporter, periplasmatic | Sodium [periplasm] + L-proline [periplasm] → Sodium [cytoplasm] + L-proline [cytoplasm] | several | - | - | -
Putrescine diffusion extracellular to periplasm | Putrescine [extracellular] ⇌ Putrescine [periplasm] | several | - | - | -
Putrescine-ABC transport, periplasmatic | ATP [cytoplasm] + Water [cytoplasm] + Putrescine [periplasm] → ADP [cytoplasm] + proton [cytoplasm] + hydrogenphosphate [cytoplasm] + Putrescine [cytoplasm] | several | 3.6.3.31 | - | -
R406 diffusion extracellular to periplasm | R406 [extracellular] ⇌ R406 [periplasm] | several | - | - | -
R788 (Fostamatinib) diffusion extracellular to periplasm | R788 (Fostamatinib) [extracellular] ⇌ R788 (Fostamatinib) [periplasm] | several | - | - | -
Raffinose diffusion extracellular to periplasm | Raffinose [extracellular] ⇌ Raffinose [periplasm] | several | - | - | -
raffinose transport via ABC system (import), periplasmatic | ATP [cytoplasm] + Water [cytoplasm] + Raffinose [periplasm] → ADP [cytoplasm] + proton [cytoplasm] + hydrogenphosphate [cytoplasm] + Raffinose [cytoplasm] | several | - | - | -
Riboflavin diffusion extracellular to periplasm | Riboflavin [extracellular] ⇌ Riboflavin [periplasm] | several | - | - | -
riboflavin transport in via proton symport reversible, periplasmatic | proton [periplasm] + Riboflavin [periplasm] ⇌ proton [cytoplasm] + Riboflavin [cytoplasm] | several | - | - | -
D-ribose diffusion extracellular to periplasm | D-ribose [extracellular] ⇌ D-ribose [periplasm] | several | - | - | -
D-ribose transport via ABC system, periplasmatic | ATP [cytoplasm] + Water [cytoplasm] + D-ribose [periplasm] → ADP [cytoplasm] + proton [cytoplasm] + hydrogenphosphate [cytoplasm] + D-ribose [cytoplasm] | several | 3.6.3.17 | - | -
D-ribose transport out via ABC system, periplasmatic | ATP [cytoplasm] + Water [cytoplasm] + D-ribose [cytoplasm] → ADP [cytoplasm] + proton [cytoplasm] + hydrogenphosphate [cytoplasm] + D-ribose [periplasm] | several | - | - | -
L-Rhamnose diffusion extracellular to periplasm | L-Rhamnose [extracellular] ⇌ L-Rhamnose [periplasm] | several | - | - | -
L-rhamnose transport via proton symport, periplasmatic | proton [periplasm] + L-Rhamnose [periplasm] ⇌ proton [cytoplasm] + L-Rhamnose [cytoplasm] | several | - | - | -
Salicin diffusion extracellular to periplasm | Salicin [extracellular] ⇌ Salicin [periplasm] | several | - | - | -
salicin transport via PEP:Pyr PTS, periplasmatic | Phosphoenolpyruvate [cytoplasm] + Salicin [periplasm] → Pyruvate [cytoplasm] + Salicin 6-phosphate [cytoplasm] | several | - | - | -
D-glucitol diffusion extracellular to periplasm | D-glucitol [extracellular] ⇌ D-glucitol [periplasm] | several | - | - | -
D sorbitol transport via PEPPyr PTS, periplasmatic | Phosphoenolpyruvate [cytoplasm] + D-glucitol [periplasm] → Pyruvate [cytoplasm] + D-Sorbitol 6-phosphate [cytoplasm] | several | - | - | -
D-serine diffusion extracellular to periplasm | D-serine [extracellular] ⇌ D-serine [periplasm] | several | - | - | -
d_Serine transport via proton symport, periplasmatic | proton [periplasm] + D-serine [periplasm] ⇌ proton [cytoplasm] + D-serine [cytoplasm] | several | - | - | -
L-serine diffusion extracellular to periplasm | L-serine [extracellular] ⇌ L-serine [periplasm] | several | - | - | -
Major Facilitator (Mfs) Tcdb:2.A.18.8.1, periplasmatic | proton [periplasm] + L-serine [periplasm] → proton [cytoplasm] + L-serine [cytoplasm] | several | - | - | -
Major Facilitator (Mfs) Tcdb:2.A.1.44.1, periplasmatic | L-serine [periplasm] ⇌ L-serine [cytoplasm] | several | - | - | -
Siroheme diffusion extracellular to periplasm | Siroheme [extracellular] ⇌ Siroheme [periplasm] | several | - | - | -
Siroheme transport via ABC system, periplasmatic | ATP [cytoplasm] + Water [cytoplasm] + Siroheme [periplasm] → ADP [cytoplasm] + proton [cytoplasm] + hydrogenphosphate [cytoplasm] + Siroheme [cytoplasm] | several | - | - | -
sulfate diffusion extracellular to periplasm | sulfate [extracellular] ⇌ sulfate [periplasm] | several | - | - | -
sulfate transport in via proton symport, periplasmatic | proton [periplasm] + sulfate [periplasm] ⇌ proton [cytoplasm] + sulfate [cytoplasm] | several | - | - | -
sulfate transport via ABC system, periplasmatic | ATP [cytoplasm] + Water [cytoplasm] + sulfate [periplasm] → ADP [cytoplasm] + proton [cytoplasm] + hydrogenphosphate [cytoplasm] + sulfate [cytoplasm] | several | 3.6.3.25 | - | -
Spermidine diffusion extracellular to periplasm | Spermidine [extracellular] ⇌ Spermidine [periplasm] | several | - | - | -
spermidine transport via ABC system, periplasmatic | ATP [cytoplasm] + Water [cytoplasm] + Spermidine [periplasm] → ADP [cytoplasm] + proton [cytoplasm] + hydrogenphosphate [cytoplasm] + Spermidine [cytoplasm] | several | 3.6.3.31 | - | -
L-Sorbose diffusion extracellular to periplasm | L-Sorbose [extracellular] ⇌ L-Sorbose [periplasm] | several | - | - | -
L-sorbose transport via ABC system, periplasmatic | ATP [cytoplasm] + Water [cytoplasm] + L-Sorbose [periplasm] → ADP [cytoplasm] + proton [cytoplasm] + hydrogenphosphate [cytoplasm] + L-Sorbose [cytoplasm] | several | - | - | -
Stachyose diffusion extracellular to periplasm | Stachyose [extracellular] ⇌ Stachyose [periplasm] | several | - | - | -
stachyose transport via ABC system (import), periplasmatic | ATP [cytoplasm] + Water [cytoplasm] + Stachyose [periplasm] → ADP [cytoplasm] + proton [cytoplasm] + hydrogenphosphate [cytoplasm] + Stachyose [cytoplasm] | several | - | - | -
Succinate diffusion extracellular to periplasm | Succinate [extracellular] ⇌ Succinate [periplasm] | several | - | - | -
succinate transport via proton symport (2 H), periplasmatic | 2 proton [periplasm] + Succinate [periplasm] → 2 proton [cytoplasm] + Succinate [cytoplasm] | several | - | - | -
Succinate transport via diffusion, periplasmatic | Succinate [cytoplasm] ⇌ Succinate [periplasm] | several | - | - | -
Succintate transport via proton symport (3 H), periplasmatic | 3 proton [periplasm] + Succinate [periplasm] → 3 proton [cytoplasm] + Succinate [cytoplasm] | several | - | - | -
Sucrose diffusion extracellular to periplasm | Sucrose [extracellular] ⇌ Sucrose [periplasm] | several | - | - | -
sucrose transport via PEP:Pyr PTS, periplasmatic | Phosphoenolpyruvate [cytoplasm] + Sucrose [periplasm] → Pyruvate [cytoplasm] + Sucrose 6-phosphate [cytoplasm] | several | - | - | -
sulfoacetate diffusion extracellular to periplasm | sulfoacetate [extracellular] ⇌ sulfoacetate [periplasm] | several | - | - | -
sulfoacetate transport via ABC system, periplasmatic | ATP [cytoplasm] + Water [cytoplasm] + sulfoacetate [periplasm] → ADP [cytoplasm] + proton [cytoplasm] + hydrogenphosphate [cytoplasm] + sulfoacetate [cytoplasm] | several | - | - | -
Taurine diffusion extracellular to periplasm | Taurine [extracellular] ⇌ Taurine [periplasm] | several | - | - | -
taurine transport via ABC system, periplasmatic | ATP [cytoplasm] + Water [cytoplasm] + Taurine [periplasm] → ADP [cytoplasm] + proton [cytoplasm] + hydrogenphosphate [cytoplasm] + Taurine [cytoplasm] | several | 3.6.3.36 | - | -
Taurocholate diffusion extracellular to periplasm | taurocholate [extracellular] ⇌ taurocholate [periplasm] | several | - | - | -
taurochenodeoxycholate diffusion extracellular to periplasm | taurochenodeoxycholate [extracellular] ⇌ taurochenodeoxycholate [periplasm] | several | - | - | -
Taurodeoxycholic acid diffusion extracellular to periplasm | Taurodeoxycholic acid [extracellular] ⇌ Taurodeoxycholic acid [periplasm] | several | - | - | -
Thiamin diffusion extracellular to periplasm | Thiamin [extracellular] ⇌ Thiamin [periplasm] | several | - | - | -
thiamine transport via ABC system, periplasmatic | ATP [cytoplasm] + Water [cytoplasm] + Thiamin [periplasm] → ADP [cytoplasm] + proton [cytoplasm] + hydrogenphosphate [cytoplasm] + Thiamin [cytoplasm] | several | - | - | -
Thiamine Transport in via Proton Antiport, periplasmatic | proton [cytoplasm] + Thiamin [periplasm] ⇌ proton [periplasm] + Thiamin [cytoplasm] | several | - | - | -
L-threonine diffusion extracellular to periplasm | L-threonine [extracellular] ⇌ L-threonine [periplasm] | several | - | - | -
L-threonine reversible transport via proton symport, periplasmatic | proton [periplasm] + L-threonine [periplasm] ⇌ proton [cytoplasm] + L-threonine [cytoplasm] | several | - | - | -
Thymidine diffusion extracellular to periplasm | Thymidine [extracellular] ⇌ Thymidine [periplasm] | several | - | - | -
Thymidine Transport in via Proton Symport Reversible, periplasmatic | proton [periplasm] + Thymidine [periplasm] ⇌ proton [cytoplasm] + Thymidine [cytoplasm] | several | - | - | -
Trimethylamine N-oxide diffusion extracellular to periplasm | Trimethylamine N-oxide [extracellular] ⇌ Trimethylamine N-oxide [periplasm] | several | - | - | -
trimethylamine diffusion extracellular to periplasm | trimethylamine [extracellular] ⇌ trimethylamine [periplasm] | several | - | - | -
Trimethylamine transport via proton symport, reversible, periplasmatic | proton [periplasm] + trimethylamine [periplasm] ⇌ proton [cytoplasm] + trimethylamine [cytoplasm] | several | - | - | -
Trehalose diffusion extracellular to periplasm | Trehalose [extracellular] ⇌ Trehalose [periplasm] | several | - | - | -
trehalose transport via PEP:Pyr PTS, periplasmatic | Phosphoenolpyruvate [cytoplasm] + Trehalose [periplasm] → Pyruvate [cytoplasm] + alpha,alpha-Trehalose 6-phosphate [cytoplasm] | several | 2.7.1.69 | - | -
L-tryptophan diffusion extracellular to periplasm | L-tryptophan [extracellular] ⇌ L-tryptophan [periplasm] | several | - | - | -
L-tryptophan reversible transport via proton symport, periplasmatic | proton [periplasm] + L-tryptophan [periplasm] ⇌ proton [cytoplasm] + L-tryptophan [cytoplasm] | several | - | - | -
thiosulfate(2-) diffusion extracellular to periplasm | thiosulfate(2-) [extracellular] ⇌ thiosulfate(2-) [periplasm] | several | - | - | -
thiosulfate transport via ABC system, periplasmatic | ATP [cytoplasm] + Water [cytoplasm] + thiosulfate(2-) [periplasm] → ADP [cytoplasm] + proton [cytoplasm] + hydrogenphosphate [cytoplasm] + thiosulfate(2-) [cytoplasm] | several | 3.6.3.25 | - | -
tetradecanoate (n-C14:0) diffusion extracellular to periplasm | tetradecanoate (n-C14:0) [extracellular] ⇌ tetradecanoate (n-C14:0) [periplasm] | several | - | - | -
Tetradecanoate transport via proton symport, periplasmatic | proton [periplasm] + tetradecanoate (n-C14:0) [periplasm] → proton [cytoplasm] + tetradecanoate (n-C14:0) [cytoplasm] | several | - | - | -
tyraminium diffusion extracellular to periplasm | Tyramine [extracellular] ⇌ Tyramine [periplasm] | several | - | - | -
Tyramine transport in via proton symport reversible, periplasmatic | proton [periplasm] + Tyramine [periplasm] ⇌ proton [cytoplasm] + Tyramine [cytoplasm] | several | - | - | -
L-tyrosine diffusion extracellular to periplasm | L-tyrosine [extracellular] ⇌ L-tyrosine [periplasm] | several | - | - | -
L-tyrosine reversible transport via proton symport, periplasmatic | proton [periplasm] + L-tyrosine [periplasm] ⇌ proton [cytoplasm] + L-tyrosine [cytoplasm] | several | - | - | -
uracil diffusion extracellular to periplasm | uracil [extracellular] ⇌ uracil [periplasm] | several | - | - | -
uracil transport in via proton symport, periplasmatic | proton [periplasm] + uracil [periplasm] → proton [cytoplasm] + uracil [cytoplasm] | several | - | - | -
Urea diffusion extracellular to periplasm | Urea [extracellular] ⇌ Urea [periplasm] | several | - | - | -
Urea Transport via Facilitate Diffusion, periplasmatic | Urea [periplasm] ⇌ Urea [cytoplasm] | several | - | - | -
Uridine diffusion extracellular to periplasm | Uridine [extracellular] ⇌ Uridine [periplasm] | several | - | - | -
Uridine Transport in via Proton Symport Reversible, periplasmatic | proton [periplasm] + Uridine [periplasm] ⇌ proton [cytoplasm] + Uridine [cytoplasm] | several | - | - | -
L-valine diffusion extracellular to periplasm | L-valine [extracellular] ⇌ L-valine [periplasm] | several | - | - | -
L-valine transport via ABC system, periplasmatic | ATP [cytoplasm] + Water [cytoplasm] + L-valine [periplasm] → ADP [cytoplasm] + proton [cytoplasm] + hydrogenphosphate [cytoplasm] + L-valine [cytoplasm] | several | - | - | -
L-valine reversible transport via proton symport, periplasmatic | proton [periplasm] + L-valine [periplasm] ⇌ proton [cytoplasm] + L-valine [cytoplasm] | several | - | - | -
L-Valine Transport in via Sodium Symport, periplasmatic | Sodium [periplasm] + L-valine [periplasm] → Sodium [cytoplasm] + L-valine [cytoplasm] | several | - | - | -
Xanthine diffusion extracellular to periplasm | Xanthine [extracellular] ⇌ Xanthine [periplasm] | several | - | - | -
xanthine transport in via proton symport, periplasmatic | proton [periplasm] + Xanthine [periplasm] → proton [cytoplasm] + Xanthine [cytoplasm] | several | - | - | -
Xylooligosaccharide, xylotetraose diffusion extracellular to periplasm | Xylooligosaccharide, xylotetraose [extracellular] ⇌ Xylooligosaccharide, xylotetraose [periplasm] | several | - | - | -
Xylotetraose transport via ABC system, periplasmatic | ATP [cytoplasm] + Water [cytoplasm] + Xylooligosaccharide, xylotetraose [periplasm] → ADP [cytoplasm] + proton [cytoplasm] + hydrogenphosphate [cytoplasm] + Xylooligosaccharide, xylotetraose [cytoplasm] | several | - | - | -
aldehydo-D-xylose diffusion extracellular to periplasm | aldehydo-D-xylose [extracellular] ⇌ aldehydo-D-xylose [periplasm] | several | - | - | -
D-xylose transport via ABC system, periplasmatic | ATP [cytoplasm] + Water [cytoplasm] + aldehydo-D-xylose [periplasm] → ADP [cytoplasm] + proton [cytoplasm] + hydrogenphosphate [cytoplasm] + aldehydo-D-xylose [cytoplasm] | several | - | - | -
D-Xylose Reversible Transport, periplasmatic | aldehydo-D-xylose [periplasm] ⇌ aldehydo-D-xylose [cytoplasm] | several | - | - | -
Zinc diffusion extracellular to periplasm | Zinc [extracellular] ⇌ Zinc [periplasm] | several | - | - | -
zinc transport via ABC system, periplasmatic | ATP [cytoplasm] + Water [cytoplasm] + Zinc [periplasm] → ADP [cytoplasm] + proton [cytoplasm] + hydrogenphosphate [cytoplasm] + Zinc [cytoplasm] | several | 3.6.3.5 | - | -